AAA044O16_SEED_model (joshamilton/Hamilton_acI_2017): Pantothenate and CoA biosynthesis
Organism: an organism or community that the file does not name
10 reactions and 7 genes.
The model file names no subsystems; reactions are grouped by the subsystem or pathway that their identifiers have in BiGG, VMH, KEGG or MetaCyc, so a group may be only a fragment of its pathway.

- ATP + PAN <-> 4-phosphopantothenate + ADP in the cytosol_0. ATP:pantothenate 4'-phosphotransferase (EC 2.7.1.33), encoded by AAA044O16_CDS_1615.
- L-Cysteine + 4-phosphopantothenate + CTP -> PPi + (R)-4'-Phosphopantothenoyl-L-cysteine + CMP in the cytosol_0. phosphopantothenate-cysteine ligase (EC 6.3.2.5), encoded by AAA044O16_CDS_1535.
- H+ + (R)-4'-Phosphopantothenoyl-L-cysteine -> CO2 + Phosphopantetheine in the cytosol_0. N-[(R)-4'-Phosphopantothenoyl]-L-cysteine carboxy-lyase (EC 4.1.1.36), encoded by AAA044O16_CDS_1535 and AAA044O16_CDS_1535.
- ATP + Phosphopantetheine <-> Dephospho-CoA + PPi in the cytosol_0. ATP:pantetheine-4'-phosphate adenylyltransferase (EC 2.7.7.3), encoded by AAA044O16_CDS_2587.
- Dephospho-CoA + ATP -> CoA + ADP in the cytosol_0. ATP:dephospho-CoA 3'-phosphotransferase (EC 2.7.1.24), encoded by AAA044O16_CDS_1433.
- ATP + L-Cysteine + 4-phosphopantothenate -> AMP + PPi + (R)-4'-Phosphopantothenoyl-L-cysteine in the cytosol_0. 4 Phosphopantothenate L cysteine ligase (EC 6.3.2.5), encoded by AAA044O16_CDS_1535.
- apo-ACP + CoA <-> ACP + Adenosine 3-5-bisphosphate in the cytosol_0. CoA:apo-[acyl-carrier-protein] pantetheinephosphotransferase (EC 2.7.8.7), encoded by AAA044O16_CDS_1666.
- H+ + ALCTT + NADPH <-> NADP + 2,3-Dihydroxy-isovalerate in the cytosol_0. 2,3-Dihydroxy-3-methylbutanoate:NADP+ oxidoreductase (isomerizing) (EC 1.1.1.86), encoded by AAA044O16_CDS_2522.
- 2,3-Dihydroxy-isovalerate -> 3-Methyl-2-oxobutanoate + H2O in the cytosol_0. 2,3-Dihydroxy-3-methylbutanoate hydro-lyase (EC 4.2.1.9), encoded by AAA044O16_CDS_2519.
- NADP + Pantoate <-> H+ + 2-Dehydropantoate + NADPH in the cytosol_0. Pantoate NADP 2 oxidoreductase (EC 1.1.1.169), encoded by AAA044O16_CDS_2522.